filtered-Reactions.tbl (DriesClose/Validation-PaRMMoSaHN): choline biosynthesis III
Organism: an organism or community that the file does not name
4 reactions and 1 gene.

1. CDP-choline:1,2-diacyl-sn-glycerol cholinephosphotransferase, EC 2.7.8.2, 2.7.8.16
   CDPcholine + 1,2-Diacyl-sn-glycerol -> H+ + CMP + Lecithin  (cytosol)
   Genes: EABAIN_09780

2. CDP-choline:1-alkyl-2-acetylglycerol cholinephosphotransferase, EC 2.7.8.2, 2.7.8.16
   CDPcholine + 1-Alkyl-2-acetyl-sn-glycerol <-> H+ + CMP + 2-Acetyl-1-alkyl-sn-glycero-3-phosphocholine  (cytosol)
   Genes: EABAIN_09780

3. CMP-N-trimethyl-2-aminoethylphosphonate:1,2-diacylglycerol cholinephosphotransferase, EC 2.7.8.2, 2.7.8.16
   1,2-Diacyl-sn-glycerol + CMP-2-trimethylaminoethylphosphonate <-> H+ + CMP + Diacylglyceryl-2-trimethylaminoethylphosphonate  (cytosol)
   Genes: EABAIN_09780

4. rxn07266, EC 2.7.8.2, 2.7.8.16
   CDPcholine + 1-Alkyl-2-acylglycerol <-> H+ + CMP + 1-Radyl-2-acyl-sn-glycero-3-phosphocholine  (cytosol)
   Genes: EABAIN_09780